Purine metabolism in an organism or community that the file does not name
Subsystem of Model Exported from COBRA Toolbox (emilpaulitz/PCM), a genome-scale metabolic model of an organism or community that the file does not name. It holds 38 reactions and 62 genes.

- (2S)-2-[5-amino-1-(5-O-phosphonato-beta-D-ribosyl)imidazole-4-carboxamido]succinate -> Fumarate + 5-amino-1-(5-phospho-D-ribosyl)imidazole-4-carboxamide in the chloroplast. 1-(5'-phosphoribosyl)-5-amino-4-(N-succinocarboxamide)-imidazole AMP-lyase (EC 4.3.2.2), no gene assigned.
- Adenosine 5-triphosphate + dAMP <-> Adenosine 5-diphosphate + dADP in the chloroplast. ATP:dAMP phosphotransferase (EC 2.7.4.3), encoded by LOC101248270 or LOC101261649.
- Adenosine 5-triphosphate + Adenosine 5-monophosphate <-> 2 Adenosine 5-diphosphate in the chloroplast. ATP:AMP phosphotransferase (EC 2.7.4.3), encoded by LOC101248270 or LOC101261649.
- Adenosine 5-triphosphate + H+, proton + NDP <-> Adenosine 5-diphosphate + Nucleoside triphosphate in the chloroplast. ATP:nucleoside-diphosphate phosphotransferase (EC 2.7.4.6), encoded by LOC101244761 or LOC101262221.
- Adenosine 5-triphosphate + H+, proton + IDP <-> Adenosine 5-diphosphate + ITP in the chloroplast. ATP:IDP phosphotransferase (EC 2.7.4.6), encoded by LOC101244761 or LOC101262221.
- Adenosine 5-triphosphate + H+, proton + dIDP <-> Adenosine 5-diphosphate + dITP in the chloroplast. ATP:dIDP phosphotransferase (EC 2.7.4.6), encoded by LOC101244761 or LOC101262221.
- Adenosine 5-triphosphate + GMP <-> Adenosine 5-diphosphate + Guanosine diphosphate + 2 H+, proton in the chloroplast. ATP:GMP phosphotransferase (EC 2.7.4.8), no gene assigned. Imported from aragem model, gpr from Uniprot
- H+, proton + 5-amino-1-(5-phosphonato-D-ribosyl)imidazolium-4-carboxylate <-> CO2, carbon dioxide + 5-Aminoimidazole ribonucleotide in the chloroplast. 1-(5-phospho-D-ribosyl)-5-amino-4-imidazolecarboxylate carboxy-lyase (EC 4.1.1.21), encoded by LOC101255944.
- Adenosine 5-triphosphate + H+, proton + dGDP -> Adenosine 5-diphosphate + dGTP in the chloroplast. ATP:dGDP phosphotransferase (EC 2.7.4.6), encoded by LOC101244761 or LOC101262221.
- H2O, water + Nicotinamide adenine dinucleotide + Xanthine <-> Nicotinamide adenine dinucleotide - reduced + H+, proton + Urate in the chloroplast. xanthine:NAD+ oxidoreductase (EC 1.17.1.4), encoded by lcl_NC_015448.3_prot_XP_004250950.1_1792 or lcl_NC_015448.3_prot_XP_004250951.1_1793 or lcl_NC_015448.3_prot_XP_010313281.1_1794. Imported from aragem model, gpr from Uniprot
- alpha-D-Ribose 1-phosphate <-> 2 H+, proton + D-Ribose 5-phosphate in the chloroplast. D-Ribose 1,5-phosphomutase (EC 5.4.2.2), encoded by LOC101267287 or lcl_NC_015440.3_prot_XP_004234144.1_240.
- H2O, water + Nicotinamide adenine dinucleotide + H+, proton + Inosine 5-Monophosphate <-> Nicotinamide adenine dinucleotide - reduced + Xanthosine 5'-phosphate in the chloroplast. IMP:NAD+ oxidoreductase (EC 1.1.1.205), no gene assigned. Evidence and GPR from Uniprot or BRENDA
- H2O, water + Adenosine 5-triphosphate + Glutamine + Xanthosine 5'-phosphate -> Diphosphate, Pyrophosphate + Adenosine 5-monophosphate + Glutamate + 2 H+, proton + GMP in the chloroplast. xanthosine-5'-phosphate:L-glutamine amido-ligase (AMP-forming) (EC 6.3.5.2), encoded by lcl_NC_015440.3_prot_XP_004235978.1_2814. Evidence and GPR from Uniprot or BRENDA
- H2O, water + Adenosine 5-monophosphate -> Orthophosphate + Adenosine in the chloroplast. adenosine 5'-monophosphate phosphohydrolase (EC 3.1.3.5), encoded by lcl_NC_015449.3_prot_XP_010314733.1_2339. Evidence and GPR from Uniprot or BRENDA
- H2O, water + H+, proton + Adenosine -> Ammonia + Inosine in the chloroplast. adenosine aminohydrolase (EC 3.5.4.4), encoded by Potri.011G000100. Evidence and GPR from Uniprot or BRENDA
- Orthophosphate + 2 H+, proton + Inosine -> alpha-D-Ribose 1-phosphate + Hypoxanthine in the chloroplast. inosine:phosphate alpha-D-ribosyltransferase (EC 2.4.2.1), encoded by Potri.001G272700 or Potri.015G038800 or Potri.006G095000 or Potri.005G239900 or Potri.003G126800 or Potri.012G047600 or Potri.001G464400 or Potri.002G167800 or Potri.016G107300 or Potri.009G040200 or Potri.001G104600 or Potri.003G125400 or Potri.016G109300 or Potri.001G272800 or Potri.001G106100 or Potri.011G162500 or Potri.016G033200 or Potri.001G246900 or Potri.009G067200 or Potri.014G094900 or Potri.002G021800 or Potri.009G067100 or Potri.006G035400. Evidence and GPR from Uniprot or BRENDA
- Orthophosphate + 2 H+, proton + Adenosine <-> Adenine + alpha-D-Ribose 1-phosphate in the chloroplast. adenosine:phosphate alpha-D-ribosyltransferase (EC 2.4.2.1), encoded by Potri.001G272700 or Potri.015G038800 or Potri.006G095000 or Potri.005G239900 or Potri.003G126800 or Potri.012G047600 or Potri.001G464400 or Potri.002G167800 or Potri.016G107300 or Potri.009G040200 or Potri.001G104600 or Potri.003G125400 or Potri.016G109300 or Potri.001G272800 or Potri.001G106100 or Potri.011G162500 or Potri.016G033200 or Potri.001G246900 or Potri.009G067200 or Potri.014G094900 or Potri.002G021800 or Potri.009G067100 or Potri.006G035400. Evidence and GPR from Uniprot or BRENDA
- H2O, water + Inosine -> D-Ribose + Hypoxanthine in the chloroplast. inosine ribohydrolase (EC 3.2.2.1, 3.2.2.2), encoded by Potri.007G144600 or Potri.013G028500 or Potri.010G027000 or Potri.008G197400 or Potri.008G197500. Evidence and GPR from Uniprot or BRENDA
- H2O, water + Adenosine 5-monophosphate + H+, proton -> Ammonia + Inosine 5-Monophosphate in the chloroplast. AMP aminohydrolase (EC 3.5.4.17, 3.5.4.6), encoded by Potri.006G102000 or Potri.016G119300 or Potri.010G034800. Evidence and GPR from Uniprot or BRENDA
- H2O, water + Inosine 5-Monophosphate <-> 5-Formamidoimidazole-4-carboxamide ribotide in the chloroplast. IMP 1,2-hydrolase (decyclizing) (EC 3.5.4.10), encoded by IMPCHase or lcl_NC_015445.3_prot_NP_001234704.1_1707.
- Guanosine triphosphate + Aspartate + Inosine 5-Monophosphate -> Orthophosphate + Guanosine diphosphate + 2 H+, proton + adenylo-succinate in the chloroplast. IMP_L-Aspartate ligase (EC 6.3.4.4), encoded by LOC101253148 or lcl_NC_015439.3_prot_XP_004232388.1_2779 or lcl_NC_015447.3_prot_XP_004249273.1_1837 or lcl_NC_015447.3_prot_XP_010312134.1_1838 or lcl_NC_015447.3_prot_XP_010312135.1_1839.
- H2O, water + 2 H+, proton + (S)-Ureidoglycolate -> CO2, carbon dioxide + 2 Ammonia + Glyoxylate in the chloroplast. (S)-ureidoglycolate amidohydrolase (decarboxylating) (EC 3.5.1.116), encoded by Potri.010G076100. Evidence and GPR from Uniprot or BRENDA
- Orthophosphate + 2 H+, proton + Guanosine -> alpha-D-Ribose 1-phosphate + Guanine in the chloroplast. guanosine:phosphate alpha-D-ribosyltransferase (EC 2.4.2.1, 2.4.2.15), encoded by Potri.001G272700 or Potri.015G038800 or Potri.006G095000 or Potri.005G239900 or Potri.003G126800 or Potri.012G047600 or Potri.001G464400 or Potri.002G167800 or Potri.016G107300 or Potri.009G040200 or Potri.001G104600 or Potri.003G125400 or Potri.016G109300 or Potri.001G272800 or Potri.001G106100 or Potri.011G162500 or Potri.016G033200 or Potri.001G246900 or Potri.009G067200 or Potri.014G094900 or Potri.002G021800 or Potri.009G067100 or Potri.006G035400. Evidence and GPR from Uniprot or BRENDA
- H2O, water + H+, proton + Allantoate -> CO2, carbon dioxide + Ammonia + (S)-Ureidoglycine in the chloroplast. allantoate amidinohydrolase (decarboxylating) (EC 3.5.3.9), encoded by Potri.001G160100. Evidence and GPR from Uniprot or BRENDA
- H2O, water + H+, proton + (S)-Ureidoglycine -> Ammonia + (S)-Ureidoglycolate in the chloroplast. ureidoglycine aminohydrolase; (EC 3.5.3.26), encoded by Potri.001G150800 or Potri.003G083600. Evidence and GPR from Uniprot or BRENDA
- Adenosine 5-triphosphate + H+, proton + Guanosine -> Adenosine 5-diphosphate + GMP in the chloroplast. ATP:guanosine 5'-phosphotransferase (EC 2.7.1.73), no gene assigned. Evidence and GPR from Uniprot or BRENDA
- H2O, water + GMP -> Orthophosphate + 2 H+, proton + Guanosine in the chloroplast. guanosine 5'-monophosphate phosphohydrolase (EC 3.1.3.5), encoded by lcl_NC_015449.3_prot_XP_010314733.1_2339. Evidence and GPR from Uniprot or BRENDA
- adenylo-succinate -> Adenosine 5-monophosphate + Fumarate in the chloroplast. N6-(1,2-dicarboxyethyl)AMP AMP-lyase (fumarate-forming) (EC 4.3.2.2), no gene assigned.
- Adenosine 5-triphosphate + Guanosine diphosphate -> Adenosine 5-diphosphate + Guanosine triphosphate in the chloroplast. ATP:GDP phosphotransferase (EC 2.7.4.6), encoded by LOC101244761 or LOC101262221.
- Adenosine 5-triphosphate + Guanosine triphosphate -> Adenosine 5-monophosphate + Guanosine 3'-diphosphate 5'-triphosphate in the chloroplast. ATP:GTP 3'-diphosphotransferase (EC 2.7.6.5), encoded by LOC101251456 or LOC101266068. Imported from aragem model, gpr from Uniprot
- H2O, water + Inosine 5-Monophosphate -> Orthophosphate + Inosine in the chloroplast. inosine 5'-monophosphate phosphohydrolase (EC 3.1.3.5, 3.1.3.99), encoded by lcl_NC_015449.3_prot_XP_010314733.1_2339. Evidence and GPR from Uniprot or BRENDA
- Diphosphate, Pyrophosphate + Glutamate + 5-phospho-beta-D-ribosylaminium <-> H2O, water + Glutamine + 5-Phosphoribosyl 1-pyrophosphate in the chloroplast. 5-phosphoribosylamine:diphosphate phospho-alpha-D-ribosyltransferase (glutamate-amidating) (EC 2.4.2.14), encoded by LOC101250934 or LOC101266758 or lcl_NC_015438.3_prot_XP_004230902.1_4556.
- H2O, water + Adenosine 5-triphosphate -> Diphosphate, Pyrophosphate + Adenosine 5-monophosphate + H+, proton in the chloroplast. ATP pyrophosphohydrolase, no gene assigned.
- H2O, water + Xanthosine 5'-phosphate -> Orthophosphate + 2 H+, proton + Xanthosine in the chloroplast. xanthosine 5'-phosphate phosphohydrolase (EC 3.1.3.5), encoded by lcl_NC_015449.3_prot_XP_010314733.1_2339. Evidence and GPR from Uniprot or BRENDA
- H2O, water + (S)-Allantoin -> Allantoate in the chloroplast. (S)-allantoin amidohydrolase (EC 3.5.2.5), encoded by Potri.004G041800 or Potri.011G051100. Evidence and GPR from Uniprot or BRENDA
- H2O, water + Allantoate -> Urea + (S)-Ureidoglycolate in the chloroplast. allantoate amidinohydrolase (EC 3.5.3.4), no gene assigned. Evidence and GPR from Uniprot or BRENDA
- Adenosine 5-triphosphate + Ammonia + Xanthosine 5'-phosphate -> Diphosphate, Pyrophosphate + Adenosine 5-monophosphate + 2 H+, proton + GMP in the chloroplast. xanthosine-5'-phosphate:ammonia ligase (AMP-forming) (EC 6.3.5.2), no gene assigned. Evidence and GPR from Uniprot or BRENDA
- Adenosine 5-triphosphate + dADP -> Adenosine 5-diphosphate + dATP in the chloroplast. ATP:dADP phosphotransferase (EC 2.7.4.6), encoded by LOC101244761 or LOC101262221.